O-Antigen nucleotide sugar biosynthesis - Brucella abortus NCTC 10505
KEGG pathway babc00541
Organism: Brucella abortus NCTC 10505 (Prokaryotes > Bacteria > Alphaproteobacteria > Brucella)
Projected from a reference pathway through KEGG orthologs, so not all of it need apply to this organism.
Class: Metabolism > Glycan biosynthesis and metabolism

GDP-D-Rha4NFormyl biosynthesis, GDP-Man => GDP-D-Rha4N => GDP-D-Rha4NFormyl (module M01034, complete in this genome)
(1) GDP-mannose => GDP-4-dehydro-6-deoxy-D-mannose. GDP-mannose <=> GDP-4-dehydro-6-deoxy-D-mannose + H2O (R00888, EC 4.2.1.47). Catalysed by GDPmannose 4,6-dehydratase: gmd (DO78_459).
(2) GDP-4-dehydro-6-deoxy-D-mannose => GDP-4-amino-4,6-dideoxy-alpha-D-mannose. GDP-4-amino-4,6-dideoxy-alpha-D-mannose + 2-Oxoglutarate <=> GDP-4-dehydro-6-deoxy-D-mannose + L-Glutamate (R10460, EC 2.6.1.102). Catalysed by perosamine synthetase: DO78_458.
(3) GDP-4-amino-4,6-dideoxy-alpha-D-mannose => GDP-N-formyl-alpha-D-perosamine. 10-Formyltetrahydrofolate + GDP-4-amino-4,6-dideoxy-alpha-D-mannose <=> Tetrahydrofolate + GDP-N-formyl-alpha-D-perosamine (R12790, EC 2.1.2.14). Catalysed by GDP-perosamine N-formyltransferase: DO78_454.

Further reactions
  UDP-glucose => UDP-glucuronate. UDP-glucose + H2O + 2 NAD+ <=> UDP-glucuronate + 2 NADH + 2 H+ (R00286, EC 1.1.1.22). Catalysed by UDPglucose 6-dehydrogenase: DO78_2391.
  D-Mannose 1-phosphate <=> GDP-mannose. GTP + D-Mannose 1-phosphate <=> Diphosphate + GDP-mannose (R00885, EC 2.7.7.13). Catalysed by mannose-1-phosphate guanylyltransferase: DO78_473; mannose-1-phosphate guanylyltransferase / mannose-6-phosphate isomerase: DO78_2244.
  D-Glucose 1-phosphate <=> UDP-glucose. UTP + D-Glucose 1-phosphate <=> Diphosphate + UDP-glucose (R00289, EC 2.7.7.9). Catalysed by UTP--glucose-1-phosphate uridylyltransferase: galU (DO78_3094).
  N-Acetyl-alpha-D-glucosamine 1-phosphate => UDP-N-acetyl-alpha-D-glucosamine. UTP + N-Acetyl-alpha-D-glucosamine 1-phosphate <=> Diphosphate + UDP-N-acetyl-alpha-D-glucosamine (R00416, EC 2.7.7.23). Catalysed by bifunctional UDP-N-acetylglucosamine pyrophosphorylase / glucosamine-1-phosphate N-acetyltransferase: glmU (DO78_2427).

Other genes on the map
  DO78_977: NAD dependent epimerase/dehydratase family protein [K01784; EC 5.1.3.2]
  DO78_472: phosphoglucomutase/phosphomannomutase, alpha/beta/alpha domain III family protein [K01840; EC 5.4.2.8]
  DO78_2245: phosphoglucomutase/phosphomannomutase, alpha/beta/alpha domain III family protein [K01840; EC 5.4.2.8]

Modules complete in this genome
  GDP-D-Rha4NFormyl biosynthesis, GDP-Man => GDP-D-Rha4N => GDP-D-Rha4NFormyl (M01034)
  GDP-D-Rha4N biosynthesis, Fru-6P => GDP-D-Rha4N (M01006)
